380_genome (pavan-kumar-s/community_modelling): butanol and isobutanol biosynthesis (engineered)
Organism: an organism or community that the file does not name
21 reactions and 9 genes.

1. pyruvate:thiamin diphosphate acetaldehydetransferase (decarboxylating) (rxn00011_c0), EC 2.2.1.6, 4.1.3.18
   H+ + Pyruvate + TPP -> CO2 + 2-Hydroxyethyl-ThPP  (cytosol)
   Genes: NODE_20_14798_16501 or NODE_3_52755_54458 or NODE_4_185272_186942

2. Ethanol:NAD+ oxidoreductase (rxn00543_c0), EC 1.1.1.1
   NAD + Ethanol <-> H+ + NADH + Acetaldehyde  (cytosol)
   Genes: NODE_16_11568_10426 or NODE_3_194775_195821 or NODE_5_193755_192700 or NODE_6_270223_272793

3. (2R,3S)-3-methylmalate:NAD+ oxidoreductase (rxn00735_c0), EC 1.1.1.85
   NAD + D-erythro-3-Methylmalate -> CO2 + NADH + 2-Oxobutyrate  (cytosol)
   Genes: NODE_4_182454_183524

4. Glycerol:NAD+ oxidoreductase (rxn00763_c0), EC 1.1.1.21, 1.1.1.139
   NAD + Glycerol <-> H+ + NADH + D-Glyceraldehyde  (cytosol)
   Genes: NODE_16_11568_10426 or NODE_21_24611_25450 or NODE_3_194775_195821 or NODE_5_193755_192700 or NODE_6_270223_272793

5. Retinol:NAD+ oxidoreductase (rxn01530_c0), EC 1.1.1.1
   NAD + Retinol <-> H+ + NADH + Retinal  (cytosol)
   Genes: NODE_16_11568_10426 or NODE_3_194775_195821 or NODE_5_193755_192700 or NODE_6_270223_272793

6. Propane-1,3-diol:NAD+ 1-oxidoreductase (rxn01710_c0), EC 1.1.1.1
   H+ + NADH + Propanal <-> NAD + Optal  (cytosol)
   Genes: NODE_16_11568_10426 or NODE_3_194775_195821 or NODE_5_193755_192700 or NODE_6_270223_272793

7. Phenylethylalcohol:NAD+ oxidoreductase (rxn01902_c0), EC 1.1.1.1
   NAD + 2-phenylethanol <-> H+ + NADH + alpha-Tolualdehyde  (cytosol)
   Genes: NODE_16_11568_10426 or NODE_3_194775_195821 or NODE_5_193755_192700 or NODE_6_270223_272793

8. 4-Hydroxyphenylethanol:NAD+ oxidoreductase (rxn02996_c0), EC 1.1.1.1
   NAD + Tyrosol <-> H+ + NADH + 4-Hydroxyphenylacetaldehyde  (cytosol)
   Genes: NODE_16_11568_10426 or NODE_3_194775_195821 or NODE_5_193755_192700 or NODE_6_270223_272793

9. 3-Isopropylmalate:NAD+ oxidoreductase (rxn03062_c0), EC 1.1.1.85
   NAD + 3-Isopropylmalate <-> H+ + NADH + 2-isopropyl-3-oxosuccinate  (cytosol)
   Genes: NODE_4_182454_183524

10. rxn03282 (rxn03282_c0), EC 1.1.1.1
   NAD + 5beta-Cholestane-3alpha,7alpha,26-triol <-> H+ + NADH + 3alpha,7alpha-Dihydroxy-5beta-cholestan-26-al  (cytosol)
   Genes: NODE_16_11568_10426 or NODE_3_194775_195821 or NODE_5_193755_192700 or NODE_6_270223_272793

11. 3,4-Dihydroxyphenylethyleneglycol:NAD+ oxidoreductase (rxn03333_c0), EC 1.1.1.1
   NAD + 3,4-Dihydroxyphenylethyleneglycol <-> H+ + NADH + 3,4-Dihydroxymandelaldehyde  (cytosol)
   Genes: NODE_16_11568_10426 or NODE_3_194775_195821 or NODE_5_193755_192700 or NODE_6_270223_272793

12. 3-Methylbutanol:NAD(P) oxidoreductase (rxn03955_c0), EC 1.1.1.1
   NAD + Isoamyl alcohol <-> H+ + NADH + 3-Methylbutanal  (cytosol)
   Genes: NODE_16_11568_10426 or NODE_3_194775_195821 or NODE_5_193755_192700 or NODE_6_270223_272793

13. 1-hydroxymethylnaphthalene:NAD+ oxidoreductase (rxn04726_c0), EC 1.1.1.1
   NAD + 1-Naphthalenemethanol <-> H+ + NADH + 1-Naphthaldehyde  (cytosol)
   Genes: NODE_16_11568_10426 or NODE_3_194775_195821 or NODE_5_193755_192700 or NODE_6_270223_272793

14. (2-naphthyl)methanol:NAD+ oxidoreductase (rxn04736_c0), EC 1.1.1.1
   NAD + (2-Naphthyl)methanol <-> H+ + NADH + 2-Naphthaldehyde  (cytosol)
   Genes: NODE_16_11568_10426 or NODE_3_194775_195821 or NODE_5_193755_192700 or NODE_6_270223_272793

15. Trichloroethanol:NAD+ oxidoreductase (rxn04908_c0), EC 1.1.1.1
   H+ + NADH + Chloral hydrate -> H2O + NAD + Trichloroethanol  (cytosol)
   Genes: NODE_16_11568_10426 or NODE_3_194775_195821 or NODE_5_193755_192700 or NODE_6_270223_272793

16. 3-isopropylmalate dehydrogenase (rxn11245_c0), EC 1.1.1.85
   NAD + 3-Isopropylmalate -> CO2 + NADH + 4MOP  (cytosol)
   Genes: NODE_4_182454_183524

17. alcophosphamide:NAD+ oxidoreductase (rxn11809_c0), EC 1.1.1.1
   H+ + NADH + Aldophosphamide <-> NAD + Alcophosphamide  (cytosol)
   Genes: NODE_16_11568_10426 or NODE_3_194775_195821 or NODE_5_193755_192700 or NODE_6_270223_272793

18. 2-phenyl-1,3-propanediol monocarbamate:NAD+ oxidoreductase (rxn11834_c0), EC 1.1.1.1
   NAD + 2-Phenyl-1,3-propanediol monocarbamate <-> H+ + NADH + 3-Carbamoyl-2-phenylpropionaldehyde  (cytosol)
   Genes: NODE_16_11568_10426 or NODE_3_194775_195821 or NODE_5_193755_192700 or NODE_6_270223_272793

19. 4-hydroxy-5-phenyltetrahydro-1,3-oxazin-2-one:NAD+ oxidoreductase (rxn11838_c0), EC 1.1.1.1
   NAD + 4-Hydroxy-5-phenyltetrahydro-1,3-oxazin-2-one <-> H+ + NADH + 5-Phenyl-1,3-oxazinane-2,4-dione  (cytosol)
   Genes: NODE_16_11568_10426 or NODE_3_194775_195821 or NODE_5_193755_192700 or NODE_6_270223_272793

20. trans-3-Chloro-2-propene-1-ol:NAD+ oxidoreductase (rxn14054_c0), EC 1.1.1.1
   NAD + trans-3-Chloro-2-propene-1-ol <-> H+ + NADH + 3-Chloroallyl aldehyde  (cytosol)
   Genes: NODE_16_11568_10426 or NODE_3_194775_195821 or NODE_5_193755_192700 or NODE_6_270223_272793

21. cis-3-Chloro-2-propene-1-ol:NAD+ oxidoreductase (rxn14089_c0), EC 1.1.1.1
   NAD + cis-3-Chloro-2-propene-1-ol <-> H+ + NADH + cis-3-Chloroallyl aldehyde  (cytosol)
   Genes: NODE_16_11568_10426 or NODE_3_194775_195821 or NODE_5_193755_192700 or NODE_6_270223_272793

Genes: NODE_20_14798_16501, NODE_3_52755_54458, NODE_4_185272_186942, NODE_16_11568_10426, NODE_3_194775_195821, NODE_5_193755_192700, NODE_6_270223_272793, NODE_4_182454_183524, NODE_21_24611_25450